One subsystem of KEGG-3 (Salb-GEM), a genome-scale metabolic model of Streptomyces albus J1074: 25 reactions and 25 genes.

1. L-Tyrosine:tRNA(Tyr) ligase (AMP-forming), EC 6.1.1.1
   ATP + L-Tyrosine + tRNA(Tyr) → Diphosphate + AMP + L-Tyrosyl-tRNA(Tyr)  (system)
   Genes: WP_003947378.1
   Note: Included by getKEGGModelFromOrganism (using HMMs)

2. L-Alanine:tRNA(Ala) ligase (AMP-forming), EC 6.1.1.7
   ATP + L-Alanine + tRNA(Ala) → Diphosphate + AMP + L-Alanyl-tRNA  (system)
   Genes: WP_003947043.1 or WP_015507604.1
   Note: Included by getKEGGModelFromOrganism (using HMMs)

3. L-Arginine:tRNA(Arg) ligase (AMP-forming), EC 6.1.1.19
   ATP + L-Arginine + tRNA(Arg) → Diphosphate + AMP + L-Arginyl-tRNA(Arg)  (system)
   Genes: WP_003948828.1
   Note: Included by getKEGGModelFromOrganism (using HMMs)

4. L-Aspartate:tRNAAsp ligase (AMP-forming), EC 6.1.1.23
   ATP + L-Aspartate + tRNA(Asn) → Diphosphate + AMP + L-Aspartyl-tRNA(Asn)  (system)
   Genes: WP_003949289.1
   Note: Included by getKEGGModelFromOrganism (using HMMs)

5. L-Cysteine:tRNA(Cys) ligase (AMP-forming), EC 6.1.1.16
   ATP + L-Cysteine + tRNA(Cys) → Diphosphate + AMP + L-Cysteinyl-tRNA(Cys)  (system)
   Genes: WP_008409794.1
   Note: Included by getKEGGModelFromOrganism (using HMMs)

6. L-Glutamate:tRNA(Gln) ligase (AMP-forming), EC 6.1.1.24
   ATP + L-Glutamate + tRNA(Gln) ⇌ Diphosphate + AMP + L-Glutamyl-tRNA(Gln)  (system)
   Genes: WP_003951079.1
   Note: Included by getKEGGModelFromOrganism (using HMMs)

7. Glu-tRNA(Gln):L-glutamine amido-ligase(ADP-forming), EC 6.3.5.7
   ADP + Orthophosphate + L-Glutamate + Glutaminyl-tRNA ⇌ H2O + ATP + L-Glutamine + L-Glutamyl-tRNA(Gln)  (system)
   Genes: WP_003951012.1 or WP_003951014.1
   Note: Included by getKEGGModelFromOrganism (using HMMs)

8. glycine:tRNA(Gly) ligase (AMP-forming), EC 6.1.1.14
   ATP + Glycine + tRNA(Gly) → Diphosphate + AMP + Glycyl-tRNA(Gly)  (system)
   Genes: WP_003947954.1
   Note: Included by getKEGGModelFromOrganism (using HMMs)

9. L-Histidine:tRNA(His) ligase (AMP-forming), EC 6.1.1.21
   ATP + L-Histidine + tRNA(His) → Diphosphate + AMP + L-Histidyl-tRNA(His)  (system)
   Genes: WP_003947049.1
   Note: Included by getKEGGModelFromOrganism (using HMMs)

10. L-Isoleucine:tRNA(Ile) ligase (AMP-forming), EC 6.1.1.5
   ATP + L-Isoleucine + tRNA(Ile) → Diphosphate + AMP + L-Isoleucyl-tRNA(Ile)  (system)
   Genes: WP_003947572.1
   Note: Included by getKEGGModelFromOrganism (using HMMs)

11. L-Leucine:tRNA(Leu) ligase (AMP-forming), EC 6.1.1.4
   ATP + L-Leucine + tRNA(Leu) → Diphosphate + AMP + L-Leucyl-tRNA  (system)
   Genes: WP_003948008.1
   Note: Included by getKEGGModelFromOrganism (using HMMs)

12. L-lysine:tRNALys ligase (AMP-forming), EC 6.1.1.6
   ATP + L-Lysine + tRNA(Lys) → Diphosphate + AMP + L-Lysyl-tRNA  (system)
   Genes: WP_018470423.1
   Note: Included by getKEGGModelFromOrganism (using HMMs)

13. L-Methionine:tRNAMet ligase (AMP-forming), EC 6.1.1.10
   ATP + L-Methionine + tRNA(Met) → Diphosphate + AMP + L-Methionyl-tRNA  (system)
   Genes: WP_003949266.1
   Note: Included by getKEGGModelFromOrganism (using HMMs)

14. 10-Formyltetrahydrofolate:L-methionyl-tRNA N-formyltransferase, EC 2.1.2.9
   10-Formyltetrahydrofolate + L-Methionyl-tRNA ⇌ Tetrahydrofolate + N-Formylmethionyl-tRNA  (system)
   Genes: WP_003947011.1
   Note: Included by getKEGGModelFromOrganism (using HMMs)

15. L-Phenylalanine:tRNA(Ala) ligase (AMP-forming), EC 6.1.1.20
   ATP + L-Phenylalanine + tRNA(Phe) → Diphosphate + AMP + L-Phenylalanyl-tRNA(Phe)  (system)
   Genes: WP_008411022.1 or WP_003947150.1
   Note: Included by getKEGGModelFromOrganism (using HMMs)

16. L-proline:tRNA(Pro) ligase (AMP-forming), EC 6.1.1.15
   ATP + L-Proline + tRNA(Pro) → Diphosphate + AMP + L-Prolyl-tRNA(Pro)  (system)
   Genes: WP_003951184.1
   Note: Included by getKEGGModelFromOrganism (using HMMs)

17. L-Serine:tRNA(Ser) ligase (AMP-forming), EC 6.1.1.11
   ATP + L-Serine + tRNA(Ser) → Diphosphate + AMP + L-Seryl-tRNA(Ser)  (system)
   Genes: WP_003949456.1
   Note: Included by getKEGGModelFromOrganism (using HMMs)

18. L-Threonine:tRNA(Thr) ligase (AMP-forming), EC 6.1.1.3
   ATP + L-Threonine + tRNA(Thr) → Diphosphate + AMP + L-Threonyl-tRNA(Thr)  (system)
   Genes: WP_003947072.1
   Note: Included by getKEGGModelFromOrganism (using HMMs)

19. L-Tryptophan -tRNA(Trp) ligase (AMP-forming), EC 6.1.1.2
   ATP + L-Tryptophan + tRNA(Trp) → Diphosphate + AMP + L-Tryptophanyl-tRNA(Trp)  (system)
   Genes: WP_003948461.1 or WP_003948857.1
   Note: Included by getKEGGModelFromOrganism (using HMMs)

20. L-Valine:tRNAVal ligase (AMP-forming), EC 6.1.1.9
   ATP + L-Valine + tRNA(Val) → Diphosphate + AMP + L-Valyl-tRNA(Val)  (system)
   Genes: WP_015507894.1
   Note: Included by getKEGGModelFromOrganism (using HMMs)

21. Asp-tRNA(Asn):L-glutamine amido-ligase (ADP-forming), EC 6.3.5.6
   ADP + Orthophosphate + L-Glutamate + L-Asparaginyl-tRNA(Asn) → H2O + ATP + L-Glutamine + L-Aspartyl-tRNA(Asn)  (system)
   Genes: WP_003951012.1 or WP_003951014.1
   Note: Included by getKEGGModelFromOrganism (using HMMs)

22. L-Aspartate:tRNA(Asp) ligase (AMP-forming), EC 6.1.1.12, 6.1.1.23
   ATP + L-Aspartate + tRNA(Asp) → Diphosphate + AMP + L-Aspartyl-tRNA(Asp)  (system)
   Genes: WP_003949289.1
   Note: Included by getKEGGModelFromOrganism (using HMMs)

23. L-glutamate:tRNA(Glu) ligase (AMP-forming), EC 6.1.1.17, 6.1.1.24
   ATP + L-Glutamate + tRNA(Glu) ⇌ Diphosphate + AMP + L-Glutamyl-tRNA(Glu)  (system)
   Genes: WP_003951079.1
   Note: Included by getKEGGModelFromOrganism (using HMMs)

24. L-serine:tRNASec ligase (AMP-forming), EC 6.1.1.11
   ATP + L-Serine + tRNA(Sec) → Diphosphate + AMP + L-Seryl-tRNA(Sec)  (system)
   Genes: WP_003949456.1
   Note: Included by getKEGGModelFromOrganism (using HMMs)

25. selenophosphate:L-seryl-tRNASec selenium transferase, EC 2.9.1.1
   Selenophosphoric acid + L-Seryl-tRNA(Sec) → Orthophosphate + L-Selenocysteinyl-tRNA(Sec)  (system)
   Genes: WP_015507847.1
   Note: Included by getKEGGModelFromOrganism (using HMMs)

Subsystem: Aminoacyl-tRNA biosynthesis